# Aminobenzoate degradation - Vibrio sp. B1Z05
KEGG pathway viq00627
Organism: Vibrio sp. B1Z05 (Prokaryotes > Bacteria > other Gammaproteobacteria > Vibrio)
Projected from a reference pathway through KEGG orthologs, so not all of it need apply to this organism.
Only part of this genome's gene assignments is listed here.
Class: Metabolism > Xenobiotics biodegradation and metabolism

Reactions:
* 1,2,3-Trihydroxybenzene <=> Phloroglucinol (R04297, EC 5.4.4.9). Catalysed by pyrogallol-phloroglucinol isomerase large subunit: QV280_03920; pyrogallol-phloroglucinol isomerase small subunit: QV280_03925.
